One subsystem of ipbe_liver_stanway2019 (maureencarey/paradigm), a genome-scale metabolic model of an organism or community that the file does not name: 28 reactions and 13 genes.

reaction | equation | compartment | EC | gene rule | PMID
citrate hydroxymutase | Citrate <-> Isocitrate | cytosol | 4.2.1.3 | PBANKA_1355200 | -
isocitrate hydro-lyase (cis-aconitate-forming) | Isocitrate <-> H2O + cis-Aconitate | cytosol | 4.2.1.3 | PBANKA_1355200 | -
citrate hydro-lyase (cis-aconitate-forming) | Citrate <-> H2O + cis-Aconitate | cytosol | 4.2.1.3 | PBANKA_1355200 | -
acetyl-CoA:oxaloacetate C-acetyltransferase (thioester-hydrolysing) | CoA + H+ + Citrate <-> H2O + Acetyl-CoA + Oxaloacetate | mitochondria | 2.3.3.1, 2.3.3.3 | PBANKA_0506700 | -
acetyl-CoA:enzyme N6-(dihydrolipoyl)lysine S-acetyltransferase | Acetyl-CoA + Enzyme N6-(dihydrolipoyl)lysine <-> CoA + [Dihydrolipoyllysine-residue acetyltransferase] S-acetyldihydrolipoyllysine | mitochondria | 2.3.1.12 | PBANKA_0402300 | -
(S)-Malate:(acceptor) oxidoreductase | FAD + (S)-Malate <-> Oxaloacetate + FADH2 | mitochondria | 1.1.5.4 | PBANKA_1116300 | -
(S)-Malate:oxygen oxidoreductase | Oxygen + (S)-Malate <-> Hydrogen peroxide + Oxaloacetate | mitochondria | 1.1.5.4 | PBANKA_1116300 | -
(S)-malate:quinone oxidoreductase | (S)-Malate + Ubiquinone-8 <-> Oxaloacetate + Ubiquinol-8 | mitochondria | 1.1.5.4 | PBANKA_1116300 | -
Succinate:CoA ligase (ADP-forming) | ATP + CoA + Succinate <-> ADP + Orthophosphate + Succinyl-CoA | mitochondria | 6.2.1.5 | PBANKA_0938500 and PBANKA_1013200 | -
Succinate:CoA ligase (GDP-forming) | CoA + Succinate + GTP <-> Orthophosphate + GDP + Succinyl-CoA | mitochondria | 6.2.1.4 | PBANKA_0938500 and PBANKA_1013200 | -
Succinate:CoA ligase (IDP-forming) | CoA + Succinate + ITP <-> Orthophosphate + Succinyl-CoA + IDP | mitochondria | 6.2.1.4 | PBANKA_0938500 and PBANKA_1013200 | -
succinyl-CoA:enzyme N6-(dihydrolipoyl)lysine S-succinyltransferase | Succinyl-CoA + Enzyme N6-(dihydrolipoyl)lysine <-> CoA + [Dihydrolipoyllysine-residue succinyltransferase] S-succinyldihydrolipoyllysine | mitochondria | 2.3.1.61 | PBANKA_1419100 | -
oxoglutarate dehydrogenase (succinyl-transferring) | 3-Carboxy-1-hydroxypropyl-ThPP + Enzyme N6-(lipoyl)lysine <-> Thiamin diphosphate + [Dihydrolipoyllysine-residue succinyltransferase] S-succinyldihydrolipoyllysine | mitochondria | 1.2.4.2 | PBANKA_0710100 | -
oxoglutarate dehydrogenase (succinyl-transferring) | 2-Oxoglutarate + Thiamin diphosphate + H+ -> CO2 + 3-Carboxy-1-hydroxypropyl-ThPP | mitochondria | 1.2.4.2 | PBANKA_0710100 | -
pyruvate:thiamin diphosphate acetaldehydetransferase (decarboxylating) | Thiamin diphosphate + H+ + Pyruvate -> CO2 + 2-(alpha-Hydroxyethyl)thiamine diphosphate | mitochondria | 1.2.4.1, 2.2.1.6, 4.1.1.1 | PBANKA_1104200 and PBANKA_1411100 | -
2-oxoglutarate dehydrogenase complex: pyruvate dehydrogenase | Enzyme N6-(lipoyl)lysine + 2-(alpha-Hydroxyethyl)thiamine diphosphate -> Thiamin diphosphate + [Dihydrolipoyllysine-residue acetyltransferase] S-acetyldihydrolipoyllysine | mitochondria | 1.2.4.1 | PBANKA_1104200 and PBANKA_1411100 | -
(S)-malate hydro-lyase (fumarate-forming) | (S)-Malate <-> H2O + Fumarate | mitochondria | 4.2.1.2 | PBANKA_0828100 | -
citrate hydroxymutase | Citrate <-> Isocitrate | mitochondria | 4.2.1.3 | PBANKA_1355200 | -
Isocitrate:NADP+ oxidoreductase (decarboxylating) | NADP+ + Isocitrate -> NADPH + CO2 + 2-Oxoglutarate | mitochondria | 1.1.1.42 | PBANKA_1358600 | -
oxalosuccinate carboxy-lyase (2-oxoglutarate-forming) | CO2 + 2-Oxoglutarate -> H+ + Oxalosuccinate | mitochondria | 1.1.1.42 | PBANKA_1358600 | -
Isocitrate:NADP+ oxidoreductase | NADP+ + Isocitrate <-> NADPH + H+ + Oxalosuccinate | mitochondria | 1.1.1.42 | PBANKA_1358600 | -
2-Oxoglutarate dehydrogenase complex | NAD+ + CoA + 2-Oxoglutarate -> NADH + CO2 + Succinyl-CoA | mitochondria | 1.2.4.2, 1.8.1.4, 2.3.1.61 | (PBANKA_0710100 and PBANKA_1419100) or (PBANKA_1446900) | -
isocitrate hydro-lyase (cis-aconitate-forming) | Isocitrate + [4Fe-4S] iron-sulfur cluster <-> H2O + cis-Aconitate + 2 Fe2+ + [2Fe-2S] iron-sulfur cluster | mitochondria | 4.2.1.3 | PBANKA_1355200 | -
citrate hydro-lyase (cis-aconitate-forming) | Citrate + [4Fe-4S] iron-sulfur cluster <-> H2O + cis-Aconitate + 2 Fe2+ + [2Fe-2S] iron-sulfur cluster | mitochondria | 4.2.1.3 | PBANKA_1355200 | -
Dihydrolipoamide:NAD+ oxidoreductase | NAD+ + Dihydrolipoamide <-> NADH + H+ + Lipoamide | mitochondria | 1.8.1.4 | PBANKA_1446900 | -
enzyme N6-(dihydrolipoyl)lysine:NAD+ oxidoreductase | NAD+ + Enzyme N6-(dihydrolipoyl)lysine <-> NADH + H+ + Enzyme N6-(lipoyl)lysine | mitochondria | 1.8.1.4 | PBANKA_1446900 | -
2-Oxoadipate:lipoamde 2-oxidoreductase(decarboxylating and acceptor-succinylating) | 2-Oxoadipate + Enzyme N6-(lipoyl)lysine <-> CO2 + [Dihydrolipoyllysine-residue succinyltransferase] S-glutaryldihydrolipoyllysine | mitochondria | 1.2.4.2 | PBANKA_0710100 | -
pyruvate:[dihydrolipoyllysine-residue acetyltransferase]-lipoyllysine 2-oxidoreductase (decarboxylating, acceptor-acetylating) | H+ + Enzyme N6-(lipoyl)lysine + Pyruvate -> CO2 + [Dihydrolipoyllysine-residue acetyltransferase] S-acetyldihydrolipoyllysine | mitochondria | 1.2.4.1 | PBANKA_1104200 and PBANKA_1411100 | -

Subsystem: Citrate cycle (TCA cycle)